AGORA2 Escherichia coli O157 H7 str TW14359: Butanoate metabolism
Organism: Escherichia coli O157 H7 str TW14359
8 reactions and 7 genes.

- (S)-3-hydroxybutanoyl-CoA(4-) <=> (R)-3-hydroxybutanoyl-CoA(4-) in the cytosol. (S)-3-Hydroxybutanoyl-coa[c] 3-epimerase (EC 5.1.2.3), encoded by ECSP_RS25460 or ECSP_RS16695.
- Acetoacetyl-CoA + Acetate <=> Acetoacetate + Acetyl-CoA in the cytosol. Acetyl-CoA:acetoacetyl-CoA transferase, reversible (EC 2.8.3.8), encoded by ECSP_RS11760 and ECSP_RS11760.
- Acetate + Butanoyl-CoA <=> Acetyl-CoA + Butyrate in the cytosol. Acetyl-CoA:butyrate-CoA transferase, reversible (EC 2.8.3.8), encoded by ECSP_RS11760 and ECSP_RS11760.
- FAD + glutaryl-CoA(5-) + H+ => crotonoyl-CoA(4-) + CO2 + FADH2 in the cytosol. glutaryl-CoA dehydrogenase (EC 1.3.8.6), no gene assigned.
- crotonoyl-CoA(4-) + H+ + NADH <=> Butanoyl-CoA + NAD+ in the cytosol. acyl-CoA dehydrogenase (butanoyl-CoA) (EC 1.3.8.1), encoded by ECSP_RS01305.
- D-Malate + NAD+ => CO2 + NADH + Pyruvate in the cytosol. malate decarboxylating oxidoreductase (decarboxylating) (EC 1.1.1.83), encoded by ECSP_RS12340 and ECSP_RS12340.
- H2O + NAD+ + Succinic semialdehyde <=> 2 H+ + NADH + Succinate in the cytosol. succinate-semialdehyde dehydrogenase (NAD), reversible (EC 1.2.1.16, 1.2.1.24), encoded by ECSP_RS10410.
- H2O + NADP+ + Succinic semialdehyde <=> 2 H+ + NADPH + Succinate in the cytosol. succinate-semialdehyde dehydrogenase (NADP), reversible (EC 1.2.1.16), encoded by ECSP_RS18750.

Genes: ECSP_RS25460, ECSP_RS16695, ECSP_RS11760, ECSP_RS01305, ECSP_RS12340, ECSP_RS10410, ECSP_RS18750